Porphyrin and chlorophyll metabolism in Gardnerella vaginalis
Subsystem of 2702.514 (emmamglass/bacterialvaginosis_interactions), a genome-scale metabolic model of Gardnerella vaginalis. It holds 9 reactions and 10 genes.
The model file names no subsystems; reactions are grouped by the subsystem or pathway that their identifiers have in BiGG, VMH, KEGG or MetaCyc, so a group may be only a fragment of its pathway.
The model names genes by KEGG entries, such as fpra:CG447_11805. These are probably homologs, not this organism's own genes.

1. S-Adenosyl-L-Methionine:Cobalt-Precorrin-5B (C1)-Methyltransferase (rxn07587_c), EC 2.1.1.195
   S-Adenosyl-L-methionine + Cobalt-precorrin 5B <=> S-Adenosyl-homocysteine + Cobalt-precorrin 6 + H+  (cytosol)
   Genes: fpra:CG447_11805 or pth:PTH_0951

2. adenosylcobyric acid synthase (glutamine-hydrolysing) (rxn03540_c), EC 6.3.5.10
   4 L-Glutamine + Adenosyl cobyrinate diamide + 4 H2O + 4 ATP <=> Adenosylcobyric acid + 4 L-Glutamate + 4 ADP + 4 Phosphate + 4 H+  (cytosol)
   Genes: dor:Desor_2793

3. Magnesium-protoporphyrin IX chelatase (rxn38539_c), EC 6.6.1.1
   Mg + Protoporphyrin + H2O + ATP <=> Mg-protoporphyrin IX + ADP + Phosphate + 3 H+  (cytosol)
   Genes: mka:MK0192 or ssan:NX02_18490

4. CobT (rxn38087_c), EC 2.4.2.21
   Dimethylbenzimidazole + Nicotinate ribonucleotide <=> alpha-Ribazole 5'-phosphate + H+ + Niacin  (cytosol)
   Genes: bpsa:BBU_1201

5. Anaerobic Cobalt Chelatase (rxn37661_c), EC 4.99.1.3
   Co2+ + Sirohydrochlorin <=> Cobalt-precorrin 2 + 2 H+  (cytosol)
   Genes: kal:KALB_1452

6. 3-vinylbacteriochlorophyllide-a:ferredoxin oxidoreductase (rxn15923_c)
   Chlorophyllide + 2 H+ + Reducedferredoxin <=> 2-deacetyl-2-vinyl bacteriochlorophyllide a + Oxidizedferredoxin  (cytosol)
   Genes: paa:Paes_1535

7. 3-hydroxyethylbacteriochlorophyllide-a:ferredoxin oxidoreductase (rxn15930_c)
   2-devinyl-2-hydroxyethylchlorophyllide a + 2 H+ + Reducedferredoxin <=> 3-Hydroxyethylbacteriochlorophyllide a + Oxidizedferredoxin  (cytosol)
   Genes: paa:Paes_1535

8. (S)-4-Amino-5-oxopentanoate 4,5-aminomutase (rxn38136_c), EC 5.4.3.8
   L-Glutamate1-semialdehyde <=> 5-Aminolevulinate  (cytosol)
   Genes: ckp:ckrop_1905

9. Coproporphyrinogen-Iii:S-Adenosyl-L-Methionine Oxidoreductase(Decarboxylating) (rxn32318_c), EC 1.3.98.3, 1.3.99.22
   CoproporphyrinogenIII + 2 S-Adenosyl-L-methionine <=> ProtoporphyrinogenIX + 2 5'-Deoxyadenosine + 2 CO2 + 2 L-Methionine  (cytosol)
   Genes: dfo:Dform_00671

Genes: fpra:CG447_11805, pth:PTH_0951, dor:Desor_2793, mka:MK0192, ssan:NX02_18490, bpsa:BBU_1201, kal:KALB_1452, paa:Paes_1535, ckp:ckrop_1905, dfo:Dform_00671